One subsystem of SRR22360821_bin.11 (ParkinsonLab/Chicken_microbiome), a genome-scale metabolic model of an organism or community that the file does not name: 3 reactions and 1 gene.

1. alpha,alpha-Trehalose:orthophosphate beta-D-glucosyltransferase, EC 2.4.1.64
   Phosphate + TRHL → D-Glucose + beta-D-Glucose 1-phosphate  (cytosol)
   Genes: k141_69825_8449_6296

2. alpha,alpha-Trehalose:orthophosphate beta-D-glucosyltransferase, EC 2.4.1.64
   Phosphate + TRHL → beta-D-Glucose + beta-D-Glucose 1-phosphate  (cytosol)
   Genes: k141_69825_8449_6296

3. alpha,alpha-Trehalose:orthophosphate beta-D-glucosyltransferase, EC 2.4.1.64
   Phosphate + TRHL → beta-D-Glucose 1-phosphate + ALPHA-D-GLUCOSE  (cytosol)
   Genes: k141_69825_8449_6296

Subsystem: trehalose degradation IV